Organism: Homo sapiens
Category: Metabolite Pathway / Metabolic

Summary
A triglyceride (TG, triacylglycerol, TAG, or triacylglyceride) is an ester derived from glycerol and three fatty acids. Triglycerides are the main constituents of body fat in humans and other animals, as well as vegetable fat. They are also present in the blood to enable the bidirectional transference of adipose fat and blood glucose from the liver, and are a major component of human skin oils. (Wikipedia) De novo biosynthesis of triglycerides is also known as the phosphatidic acid pathway, and it is mainly associated with the liver and adipose tissue. All membrane-localized enzymes are coloured dark green in the image. First, dihydroxyacetone phosphate (or glycerone phosphate) from glycolysis is used by the cytosolic enzyme glycerol-3-phosphate dehydrogenase [NAD(+)] to synthesize sn-glycerol 3-phosphate. Second, the mitochondrial outer membrane enzyme glycerol-3-phosphate acyltransferase esterifies an acyl-group to the sn-1 position of sn-glycerol 3-phosphate to form 1-acyl-sn-glycerol 3-phosphate (lysophosphatidic acid or LPA). The next three steps are localized to the endoplasmic reticulum membrane. The enzyme 1-acyl-sn-glycerol-3-phosphate acyltransferase converts LPA into phosphatidic acid (1,2-diacyl-sn-glycerol 3-phosphate) by esterifying an acyl-group to the sn-2 position of the glycerol backbone. Next, magnesium-dependent phosphatidate phosphatase catalyzes the conversion of phosphatidic acid into diacylglycerol. Last, the enzyme diacylglycerol O-acyltransferase synthesizes triacylglycerol from diacylglycerol and a fatty acyl-CoA.

Reactions
1. NADH + Dihydroxyacetone phosphate + Hydrogen Ion => NAD + Glycerol 3-phosphate; enzyme: Glycerol-3-phosphate dehydrogenase [NAD(+)], cytoplasmic (GPD1)
2. Anteisopentacosanoyl-CoA + Glycerol 3-phosphate => Coenzyme A + LPA(a-25:0/0:0); enzyme: Glycerol-3-phosphate acyltransferase 1, mitochondrial (GPAM)
3. LPA(a-25:0/0:0) + Decanoyl-CoA => Coenzyme A + PA(a-25:0/10:0); enzyme: 1-acyl-sn-glycerol-3-phosphate acyltransferase alpha (AGPAT1)
4. Water + PA(a-25:0/10:0) => DG(a-25:0/10:0/0:0) + Phosphate; enzyme: Phosphatidate phosphatase LPIN1 (LPIN1)
5. DG(a-25:0/10:0/0:0) + Isoheptadecanoyl-CoA => Coenzyme A + TG(a-25:0/10:0/i-17:0); enzyme: Diacylglycerol O-acyltransferase 1 (DGAT1)

Linked pathways
Glycolysis via Dihydroxyacetone phosphate

Proteins
Glycerol-3-phosphate acyltransferase 1, mitochondrial (GPAM, Q9HCL2); Glycerol-3-phosphate dehydrogenase [NAD(+)], cytoplasmic (GPD1, P21695); 1-acyl-sn-glycerol-3-phosphate acyltransferase alpha (AGPAT1, Q99943); Diacylglycerol O-acyltransferase 1 (DGAT1, O75907); Phosphatidate phosphatase LPIN1 (LPIN1, Q14693)

Metabolites
Anteisopentacosanoyl-CoA; Coenzyme A; DG(a-25:0/10:0/0:0); Decanoyl-CoA; Dihydroxyacetone phosphate; Glycerol 3-phosphate; Hydrogen Ion; Isoheptadecanoyl-CoA; LPA(a-25:0/0:0); NAD; NADH; PA(a-25:0/10:0); Phosphate; TG(a-25:0/10:0/i-17:0); Water

References
PMID 18238778, PMID 21873652, PMID 16214399, PMID 8944226, PMID 24549054, PMID 7772607, PMID 14702039, PMID 17974005

Pathway: De Novo Triacylglycerol Biosynthesis TG(a-25:0/10:0/i-17:0) (SMP0038757, PW039661)